Mycobacterium_tuberculosis_H37Rv_SEED_model (yw595/SEED): Glyoxylate and dicarboxylate metabolism
Organism: Mycobacterium tuberculosis H37Rv
6 reactions and 6 genes.
The model file names no subsystems; reactions are grouped by the subsystem or pathway that their identifiers have in BiGG, VMH, KEGG or MetaCyc, so a group may be only a fragment of its pathway.

1. 10-Formyltetrahydrofolate amidohydrolase, EC 3.5.1.10
   H2O + 10-Formyltetrahydrofolate -> Formate + H+ + Tetrahydrofolate  (cytosol)
   Genes: peg.2966

2. hydrogen-peroxide:hydrogen-peroxide oxidoreductase, EC 1.11.1.21, 1.11.1.6
   2 H2O2 -> 2 H2O + O2  (cytosol)
   Genes: peg.1910

3. 2-Phosphoglycolate phosphohydrolase, EC 3.1.3.18
   H2O + 2-Phosphoglycolate -> Phosphate + H+ + Glycolate  (cytosol)
   Genes: peg.2234 and peg.2235

4. Glycolate:NADP+ oxidoreductase, EC 1.1.1.79
   NADP + Glycolate <-> NADPH + Glyoxalate + H+  (cytosol)
   Genes: GAPFILLING

5. Isocitrate glyoxylate-lyase, EC 4.1.3.1
   Isocitrate <-> Succinate + Glyoxalate  (cytosol)
   Genes: peg.467

6. glycolaldehyde:NAD+ oxidoreductase, EC 1.2.1.21
   H2O + NAD + Glycolaldehyde <-> NADH + 2 H+ + Glycolate  (cytosol)
   Genes: GAPFILLING

Genes: peg.2966, peg.1910, peg.2234, peg.2235, peg.467, GAPFILLING